Aromatic Acid Breakdown in an organism or community that the file does not name
Subsystem of SRR9219985.asm1 (Gibbons-Lab/2021_microbiome_course_data), a genome-scale metabolic model of an organism or community that the file does not name. It holds 4 reactions and 7 genes.
The model file names no subsystems; reactions are grouped by the subsystem or pathway that their identifiers have in BiGG, VMH, KEGG or MetaCyc, so a group may be only a fragment of its pathway.

1. HPA permease
   3 Hydroxyphenylacetic acid C8H8O3 [periplasm] + H+ [periplasm] → 3 Hydroxyphenylacetic acid C8H8O3 [cytosol] + H+ [cytosol]
   Genes: k141_278_22

2. HPA monooxygenase, EC 1.14.13.3, 1.14.14.9
   3 Hydroxyphenylacetic acid C8H8O3 + H+ + NADH + O2 → 3-4-Dihydroxyphenylacetate + H2O + NAD+  (cytosol)
   Genes: k141_276_146

3. OPET decarboxylase
   5-Carboxy-2-oxohept-3-enedioate + H+ → 2-Hydroxyhepta-2-4-dienedioate + CO2  (cytosol)
   Genes: k141_219_14

4. Phenylacetic acid transport via outer membrane porin
   Phenylacetic acid [extracellular space] ⇌ Phenylacetic acid [periplasm]
   Genes: k141_0_21 or k141_124_27 or k141_12_101 or k141_278_40

Genes: k141_278_22, k141_276_146, k141_219_14, k141_0_21, k141_124_27, k141_12_101, k141_278_40